One subsystem of E_limosum (behzadk/ParaGEM), a genome-scale metabolic model of an organism or community that the file does not name: 40 reactions and 1 gene.
The model file names no subsystems; reactions are grouped by the subsystem or pathway that their identifiers have in BiGG, VMH, KEGG or MetaCyc, so a group may be only a fragment of its pathway.

1. LalaDgluMdap (tripeptide) transport via diffusion (extracellular to periplasm)
   L-alanine-D-glutamate-meso-2,6-diaminoheptanedioate [extracellular space] ⇌ L-alanine-D-glutamate-meso-2,6-diaminoheptanedioate [periplasm]

2. Acetate transport via diffusion (extracellular to periplasm)
   Acetate [extracellular space] ⇌ Acetate [periplasm]

3. Adenine transport via diffusion (extracellular to periplasm)
   Adenine [extracellular space] ⇌ Adenine [periplasm]

4. GlcNAc-anhMurNAc transport via diffusion (extracellular to periplasm)
   N-Acetyl-D-glucosamine(anhydrous)N-Acetylmuramic acid [extracellular space] ⇌ N-Acetyl-D-glucosamine(anhydrous)N-Acetylmuramic acid [periplasm]

5. L-aspartate transport via diffusion (extracellular to periplasm)
   L-Aspartate [extracellular space] ⇌ L-Aspartate [periplasm]

6. Calcium (Ca+2) transport via diffusion (extracellular to periplasm), EC 3.6.3.8
   Calcium [extracellular space] ⇌ Calcium [periplasm]

7. Cadmium (Cd+2) transport via diffusion (extracellular to periplasm)
   Cadmium [extracellular space] ⇌ Cadmium [periplasm]

8. L-Cysteinylglycine transport via diffusion (extracellular to periplasm)
   Cys-Gly [extracellular space] ⇌ Cys-Gly [periplasm]

9. Choline transport via diffusion (extracellular to periplasm)
   Choline [extracellular space] ⇌ Choline [periplasm]

10. Cellobiose transport transport via diffusion extracellular to periplasm
   Cellobiose [extracellular space] ⇌ Cellobiose [periplasm]
   Genes: DSM20543_02468

11. Cellobiose transport via permease
   Cellobiose [periplasm] → Cellobiose [cytosol]

12. Chloride (Cl-1) transport via diffusion (extracellular to periplasm)
   Chloride [extracellular space] ⇌ Chloride [periplasm]

13. L-carnitine transport via diffusion (extracellular to periplasm)
   L-Carnitine [extracellular space] ⇌ L-Carnitine [periplasm]

14. Copper (Cu+2) transport via diffusion (extracellular to periplasm)
   Cu2+ [extracellular space] ⇌ Cu2+ [periplasm]

15. D-Alanine transport via diffusion (extracellular to periplasm)
   D-Alanine [extracellular space] ⇌ D-Alanine [periplasm]

16. D-arabinose transport via diffusion (extracellular to periplasm)
   D Arabinose [extracellular space] ⇌ D Arabinose [periplasm]
   Genes: DSM20543_02468

17. Iron (III) transport via diffusion (extracellular to periplasm)
   Fe3+ [extracellular space] ⇌ Fe3+ [periplasm]

18. D-fructose transport via diffusion (extracellular to periplasm)
   D-Fructose [extracellular space] ⇌ D-Fructose [periplasm]

19. Glycerophoglycerol transport via diffusion (extracellular to periplasm)
   Glycerophosphoglycerol [extracellular space] ⇌ Glycerophosphoglycerol [periplasm]

20. Gamma-butyrobetaine transport via diffusion (extracellular to periplasm)
   Gamma-butyrobetaine [extracellular space] ⇌ Gamma-butyrobetaine [periplasm]

21. Glycine betaine transport via diffusion (extracellular to periplasm)
   Glycine betaine [extracellular space] ⇌ Glycine betaine [periplasm]

22. Glycine transport via diffusion (extracellular to periplasm)
   Glycine [extracellular space] ⇌ Glycine [periplasm]

23. H2O transport via diffusion (extracellular to periplasm)
   H2O [extracellular space] ⇌ H2O [periplasm]
   Genes: none (spontaneous)

24. Potassium transport via diffusion (extracellular to periplasm)
   Potassium [extracellular space] ⇌ Potassium [periplasm]

25. L-methionine S-oxide diffusion (extracellular)
   L-Methionine Sulfoxide [extracellular space] ⇌ L-Methionine Sulfoxide [periplasm]

26. L-methionine R-oxide diffusion (extracellular)
   L-methionine-R-sulfoxide [extracellular space] ⇌ L-methionine-R-sulfoxide [periplasm]

27. L-methionine transport via diffusion (extracellular to periplasm)
   L-Methionine [extracellular space] ⇌ L-Methionine [periplasm]

28. Magnesium (Mg+2) transport via diffusion (extracellular to periplasm)
   Magnesium [extracellular space] ⇌ Magnesium [periplasm]

29. Nitrious oxide transport via diffusion (extracellular to periplasm)
   Nitrous oxide [extracellular space] ⇌ Nitrous oxide [periplasm]

30. Ammonia transport via diffusion (extracellular to periplasm)
   Ammonium [extracellular space] ⇌ Ammonium [periplasm]
   Genes: none (spontaneous)

31. Nitrite transport via diffusion (extracellular to periplasm)
   Nitrite [extracellular space] ⇌ Nitrite [periplasm]

32. Propionate transport via diffusion
   Propionate (n-C3:0) [extracellular space] ⇌ Propionate (n-C3:0) [periplasm]

33. L-Prolinylglycine transport via diffusion (extracellular to periplasm)
   L-Prolinylglycine [extracellular space] ⇌ L-Prolinylglycine [periplasm]

34. Putrescine transport via diffusion (extracellular to periplasm)
   Putrescine [extracellular space] ⇌ Putrescine [periplasm]

35. Raffinose transport transport via diffusion extracellular to periplasm
   Raffinose [extracellular space] ⇌ Raffinose [periplasm]
   Genes: DSM20543_02468

36. L-serine transport via diffusion (extracellular to periplasm)
   L-Serine [extracellular space] ⇌ L-Serine [periplasm]

37. Succinate transport via diffusion (extracellular to periplasm)
   Succinate [extracellular space] ⇌ Succinate [periplasm]

38. Xanthine transport via diffusion (extracellular to periplasm)
   Xanthine [extracellular space] ⇌ Xanthine [periplasm]

39. L-xylulose transport via diffusion (extracellular to periplasm)
   L-Xylulose [extracellular space] ⇌ L-Xylulose [periplasm]

40. Zinc (Zn+2) transport via diffusion (extracellular to periplasm)
   Zinc [extracellular space] ⇌ Zinc [periplasm]

Subsystem: Transport, Outer Membrane Porin